Core_model_1_0_0_alpha (Subasree514/Flux_Simulations): aerobicrespiration--electrondonorIII
Organism: an organism or community that the file does not name
3 reactions.

1. RXN-6883:NIL
   UBIQUINOL [mitochondrion innermembrane interacting with inter membrane space] + 2 Oxidized_Ferroproteins [mitochondrion] -> 2 H+ [mitochondrion] + 2 Reduced_Ferroproteins [mitochondrion] + UBIQUINONE [mitochondrion innermembrane interacting with inter membrane space]

2. RXN-6884:NIL
   4 H+ + 4 Reduced_Ferroproteins + OXYGEN-MOLECULE -> 4 Oxidized_Ferroproteins + 2 H2O  (mitochondrion)

3. RXN-6883:NIL
   2 Oxidized_Ferroproteins [mitochondrion] + UBIQUINOL [mitochondrion innermembrane interacting with cristal space] -> 2 H+ [mitochondrion] + 2 Reduced_Ferroproteins [mitochondrion] + UBIQUINONE [mitochondrion innermembrane interacting with cristal space]